A KEGG organism pathway
Organism: Listeria monocytogenes M7 (serotype 4a) (Prokaryotes > Bacteria > Bacilli > Listeria) (part 4 of 6)
Derived from the reference map by orthology, which does not show that the pathway is active here.

[Reaction sequence 56 (genes listed for only part of it)]
3. alpha-D-Galactose 1-phosphate + UDP-glucose <=> UDP-alpha-D-galactose + D-Glucose 1-phosphate. Reaction R00955. No gene is listed for this step.
4. UDP-alpha-D-galactose <=> UDP-glucose. UDP-glucose <=> UDP-alpha-D-galactose (R00291, EC 5.1.3.2). Catalysed by UDP-glucose 4-epimerase: galE (LMM7_2519).

[Reaction sequence 57 (genes listed for only part of it)]
1. GMP <=> Guanosine. GMP + H2O <=> Guanosine + Orthophosphate (R01227, EC 3.1.3.5). Catalysed by 5'-nucleotidase: cpdB (LMM7_0158).
2. Guanosine <=> Guanine. Guanosine + Orthophosphate <=> Guanine + alpha-D-Ribose 1-phosphate (R02147, EC 2.4.2.1). Catalysed by purine-nucleoside phosphorylase: punA_deoA (LMM7_2046); purine-nucleoside phosphorylase: deoD (LMM7_1950).
3. Guanine <=> Xanthine. Reaction R01676. No gene is listed for this step.
4. Xanthine <=> Urate. Reaction R02103 or R02107. No gene is listed for this step.

[Reaction sequence 58 (genes listed for only part of it)]
1. D-Fructose 6-phosphate <=> D-Mannose 6-phosphate. D-Mannose 6-phosphate <=> D-Fructose 6-phosphate (R00772, EC 5.3.1.8). Catalysed by mannose-6-phosphate isomerase: manA (LMM7_2212).
2. D-Mannose 6-phosphate <=> D-Mannose 1-phosphate (R01818, EC 5.4.2.8). Catalysed by phosphomannomutase: cpsG (LMM7_0896).
3. D-Mannose 1-phosphate <=> GDP-mannose. Reaction R00885. No gene is listed for this step.

[Further reactions]
  3-Oxohexanoyl-CoA <=> Butanoyl-CoA + Acetyl-CoA. Acetyl-CoA + Butanoyl-CoA <=> CoA + 3-Oxohexanoyl-CoA (R01177, EC 2.3.1.9). Catalysed by acetyl-CoA C-acetyltransferase: atoB.
  Propenoyl-CoA <=> Propanoyl-CoA. Propanoyl-CoA + NADP+ <=> Propenoyl-CoA + NADPH + H+ (R00919, EC 1.3.1.-). Catalysed by acrylyl-CoA reductase (NADPH): yhdH (LMM7_0798).
  Catechol <=> 2-Hydroxymuconate semialdehyde. Catechol + Oxygen <=> 2-Hydroxymuconate semialdehyde (R00816, EC 1.13.11.2). Catalysed by catechol 2,3-dioxygenase: LMM7_0675.
  2-Hydroxymuconate <=> gamma-Oxalocrotonate (R03966, EC 5.3.2.6). Catalysed by 4-oxalocrotonate tautomerase: LMM7_2607.
  Acetaldehyde <=> Acetyl-CoA. Acetaldehyde + CoA + NAD+ <=> Acetyl-CoA + NADH + H+ (R00228, EC 1.2.1.10). Catalysed by acetaldehyde dehydrogenase (acetylating): eutE (LMM7_1185); acetaldehyde dehydrogenase / alcohol dehydrogenase: adhE (LMM7_1726).
  4-Methylcatechol <=> 2-Hydroxy-5-methyl-cis,cis-muconic semialdehyde. 4-Methylcatechol + Oxygen <=> 2-Hydroxy-5-methyl-cis,cis-muconic semialdehyde (R05295, EC 1.13.11.2). Catalysed by catechol 2,3-dioxygenase: LMM7_0675.
  2-Hydroxy-5-methyl-cis,cis-muconate <=> 2-Oxo-5-methyl-cis-muconate (R05389, EC 5.3.2.6). Catalysed by 4-oxalocrotonate tautomerase: LMM7_2607.
  Propanal <=> Propanoyl-CoA. Propanal + NAD+ + CoA <=> Propanoyl-CoA + NADH + H+ (R09097, EC 1.2.1.87). Catalysed by propionaldehyde dehydrogenase: pduP (LMM7_1171).
  2-Oxoglutarate <=> L-Glutamate. L-Glutamate + NADP+ + H2O <=> 2-Oxoglutarate + Ammonia + NADPH + H+ (R00248, EC 1.4.1.13, 1.4.1.4). Catalysed by glutamate dehydrogenase (NADP+): gdhA (LMM7_0590); glutamate synthase (NADPH) large chain: gltB (LMM7_1821); glutamate synthase (NADPH) small chain: gltD (LMM7_1820).
  5'-Methylthioadenosine <=> 5-Methylthio-D-ribose. 5'-Methylthioadenosine + H2O <=> Adenine + 5-Methylthio-D-ribose (R01401, EC 3.2.2.9). Catalysed by adenosylhomocysteine nucleosidase: mtn.
  15-cis-Phytoene <=> all-trans-Phytofluene. 15-cis-Phytoene + Acceptor <=> all-trans-Phytofluene + Reduced acceptor (R09692, EC 1.3.99.28, 1.3.99.29, 1.3.99.31). Catalysed by phytoene desaturase: LMM7_1037.
  all-trans-Phytofluene <=> all-trans-zeta-Carotene. all-trans-Phytofluene + Acceptor <=> all-trans-zeta-Carotene + Reduced acceptor (R04787, EC 1.3.99.28, 1.3.99.29, 1.3.99.31). Catalysed by phytoene desaturase: LMM7_1037.
  all-trans-zeta-Carotene <=> all-trans-Neurosporene. all-trans-zeta-Carotene + Reduced acceptor + Oxygen <=> all-trans-Neurosporene + 2 H2O + Acceptor (R04798, EC 1.3.99.26, 1.3.99.28, 1.3.99.31). Catalysed by phytoene desaturase: LMM7_1037.
  all-trans-Neurosporene <=> Lycopene. all-trans-Neurosporene + Reduced acceptor + Oxygen <=> Lycopene + Acceptor + 2 H2O (R04800, EC 1.3.99.26, 1.3.99.31). Catalysed by phytoene desaturase: LMM7_1037.
  CTP + D-Ribitol 5-phosphate <=> CDP-ribitol. CTP + D-Ribitol 5-phosphate <=> Diphosphate + CDP-ribitol (R02921, EC 2.7.7.40). Catalysed by D-ribitol-5-phosphate cytidylyltransferase: LMM7_1110.
  5-Oxopentanoate <=> Glutarate. 5-Oxopentanoate + NAD+ + H2O <=> Glutarate + NADH + H+ (R02401, EC 1.2.1.20). Catalysed by succinate-semialdehyde dehydrogenase / glutarate-semialdehyde dehydrogenase: gabD.
  D-Glycerate <=> 2-Phospho-D-glycerate. D-Glycerate + ATP <=> 2-Phospho-D-glycerate + ADP (R08572, EC 2.7.1.165). Catalysed by glycerate 2-kinase: garK (LMM7_2847), garK (LMM7_2953).
  Uridine <=> alpha-D-Ribose 1-phosphate. Uridine + Orthophosphate <=> Uracil + alpha-D-Ribose 1-phosphate (R01876, EC 2.4.2.2). Catalysed by pyrimidine-nucleoside phosphorylase: pdp (LMM7_2081).
  D-Ribulose 1-phosphate <=> Glycerone phosphate. D-Ribulose 1-phosphate <=> Glycerone phosphate + Glycolaldehyde (R12696, EC 4.1.2.17). Catalysed by L-fuculose-phosphate aldolase: ybgL (LMM7_2193).
  5-Amino-6-(5'-phospho-D-ribitylamino)uracil <=> 5-Amino-6-(1-D-ribitylamino)uracil. 5-Amino-6-(5'-phospho-D-ribitylamino)uracil + H2O <=> 5-Amino-6-(1-D-ribitylamino)uracil + Orthophosphate (R07280, EC 3.1.3.104). Catalysed by 5-amino-6-(5-phospho-D-ribitylamino)uracil phosphatase: LMM7_2364.
  Riboflavin <=> FMN. ATP + Riboflavin <=> ADP + FMN (R00549, EC 2.7.1.26). Catalysed by riboflavin kinase / FMN adenylyltransferase: ribC (LMM7_1414).
  FMN <=> FAD. ATP + FMN <=> Diphosphate + FAD (R00161, EC 2.7.7.2). Catalysed by riboflavin kinase / FMN adenylyltransferase: ribC.
  Adenylyl-[sulfur-carrier protein] <=> Thiocarboxy-[sulfur-carrier protein]. [Enzyme]-S-sulfanylcysteine + Adenylyl-[sulfur-carrier protein] + Reduced acceptor <=> AMP + Thiocarboxy-[sulfur-carrier protein] + [Enzyme]-cysteine + Acceptor (R07461, EC 2.8.1.4). Catalysed by tRNA uracil 4-sulfurtransferase: thiI (LMM7_1685).
  4-Amino-5-hydroxymethyl-2-methylpyrimidine diphosphate + 2-(2-Carboxy-4-methylthiazol-5-yl)ethyl phosphate <=> Thiamin monophosphate. 4-Amino-5-hydroxymethyl-2-methylpyrimidine diphosphate + 2-(2-Carboxy-4-methylthiazol-5-yl)ethyl phosphate <=> Thiamin monophosphate + Diphosphate + CO2 (R10712, EC 2.5.1.3). Catalysed by thiamine-phosphate pyrophosphorylase: thiE.
  2-Methoxy-6-all-trans-polyprenyl-1,4-benzoquinol <=> 5-Methoxy-2-methyl-3-(all-trans-polyprenyl)benzene-1,4-diol. S-Adenosyl-L-methionine + 2-Methoxy-6-all-trans-polyprenyl-1,4-benzoquinol <=> S-Adenosyl-L-homocysteine + 5-Methoxy-2-methyl-3-(all-trans-polyprenyl)benzene-1,4-diol (R09737, EC 2.1.1.201). Catalysed by demethylmenaquinone methyltransferase / 2-methoxy-6-polyprenyl-1,4-benzoquinol methylase: menG.
  Xylitol <=> D-Xylulose. Xylitol + NAD+ <=> D-Xylulose + NADH + H+ (R01896, EC 1.1.1.14). Catalysed by L-iditol 2-dehydrogenase: gatD-1 (LMM7_0528), ydjL (LMM7_2775), gatD-2 (LMM7_2776).
  Oxaloacetate + Propanoyl-CoA <=> 2-Methylcitrate. 2-Methylcitrate + CoA <=> Propanoyl-CoA + Oxaloacetate + H2O (R00931, EC 2.3.3.5). Catalysed by 2-methylcitrate synthase: citZ.
  (Z)-But-2-ene-1,2,3-tricarboxylate <=> (2S,3R)-3-Hydroxybutane-1,2,3-tricarboxylate. (2S,3R)-3-Hydroxybutane-1,2,3-tricarboxylate <=> (Z)-But-2-ene-1,2,3-tricarboxylate + H2O (R04425, EC 4.2.1.99). Catalysed by aconitate hydratase A / 2-methylisocitrate dehydratase: acnA.
  L-Leucine <=> 4-Methyl-2-oxopentanoate. L-Leucine + 2-Oxoglutarate <=> 4-Methyl-2-oxopentanoate + L-Glutamate (R01090, EC 2.6.1.42). Catalysed by branched-chain amino acid aminotransferase: ilvE.
  4-Methyl-2-oxopentanoate + Thiamin diphosphate <=> 3-Methyl-1-hydroxybutyl-ThPP + CO2 (R07601, EC 1.2.4.4). Catalysed by 2-oxoisovalerate dehydrogenase E1 component subunit alpha: bkdA1 (LMM7_1457); 2-oxoisovalerate dehydrogenase E1 component subunit beta: bkdA2 (LMM7_1458).
  3-Methyl-1-hydroxybutyl-ThPP + Enzyme N6-(lipoyl)lysine <=> [Dihydrolipoyllysine-residue (2-methylpropanoyl)transferase] S-(3-methylbutanoyl)dihydrolipoyllysine + Thiamin diphosphate (R07602, EC 1.2.4.4). Catalysed by 2-oxoisovalerate dehydrogenase E1 component subunit alpha: bkdA1; 2-oxoisovalerate dehydrogenase E1 component subunit beta: bkdA2.
  [Dihydrolipoyllysine-residue (2-methylpropanoyl)transferase] S-(3-methylbutanoyl)dihydrolipoyllysine <=> 3-Methylbutanoyl-CoA + Enzyme N6-(dihydrolipoyl)lysine. 3-Methylbutanoyl-CoA + Enzyme N6-(dihydrolipoyl)lysine <=> CoA + [Dihydrolipoyllysine-residue (2-methylpropanoyl)transferase] S-(3-methylbutanoyl)dihydrolipoyllysine (R04097, EC 2.3.1.168). Catalysed by 2-oxoisovalerate dehydrogenase E2 component (dihydrolipoyl transacylase): bkdB (LMM7_1459).
  Oxaloacetate <=> L-Aspartate. L-Aspartate + 2-Oxoglutarate <=> Oxaloacetate + L-Glutamate (R00355, EC 2.6.1.1). Catalysed by aspartate aminotransferase: aspB.
  Anthraniloyl-CoA <=> 2-Methylquinolin-4-ol. Anthraniloyl-CoA + 2 Malonyl-CoA <=> 2-Methylquinolin-4-ol + 3 CO2 + 3 CoA (R12049, EC 2.3.1.-). Catalysed by acyl carrier protein: acpP (LMM7_1899).
  Indoleglycerol phosphate <=> Indole. Indoleglycerol phosphate <=> Indole + D-Glyceraldehyde 3-phosphate (R02340, EC 4.2.1.20). Catalysed by tryptophan synthase alpha chain: trpA; tryptophan synthase beta chain: trpB.
  Acetate <=> Acetyl-CoA. ATP + Acetate + CoA <=> AMP + Diphosphate + Acetyl-CoA (R00235, EC 6.2.1.1). Catalysed by acetyl-CoA synthetase: acs (LMM7_2831).
  5,10-Methylenetetrahydrofolate <=> 5-Methyltetrahydrofolate. 5-Methyltetrahydrofolate + NAD+ <=> 5,10-Methylenetetrahydrofolate + NADH + H+ (R07168, EC 1.5.1.54). Catalysed by methionine synthase / methylenetetrahydrofolate reductase (NADH): mmuM.
  2-Oxo-3-hydroxy-4-phosphobutanoate <=> O-Phospho-4-hydroxy-L-threonine. O-Phospho-4-hydroxy-L-threonine + 2-Oxoglutarate <=> 2-Oxo-3-hydroxy-4-phosphobutanoate + L-Glutamate (R05085, EC 2.6.1.52). Catalysed by phosphoserine aminotransferase: serC.
  IMP <=> Inosine. IMP + H2O <=> Inosine + Orthophosphate (R01126, EC 3.1.3.5). Catalysed by 5'-nucleotidase: cpdB.
  AMP <=> Adenosine. AMP + H2O <=> Adenosine + Orthophosphate (R00183, EC 3.1.3.5). Catalysed by 5'-nucleotidase: cpdB.
  Inosine <=> Hypoxanthine. Inosine + Orthophosphate <=> Hypoxanthine + alpha-D-Ribose 1-phosphate (R01863, EC 2.4.2.1). Catalysed by purine-nucleoside phosphorylase: punA_deoA; purine-nucleoside phosphorylase: deoD.
  Thiamin monophosphate <=> Thiamine. Thiamin monophosphate + H2O <=> Thiamine + Orthophosphate (R02135, EC 3.1.3.100). Catalysed by ribosome biogenesis GTPase / thiamine phosphate phosphatase: rsgA (LMM7_1417), rsgA (LMM7_1912).
  Thiamine <=> Thiamin diphosphate. ATP + Thiamine <=> AMP + Thiamin diphosphate (R00619, EC 2.7.6.2). Catalysed by thiamine pyrophosphokinase: LMM7_1910.
  3-Ureidopropionate <=> beta-Alanine. 3-Ureidopropionate + H2O <=> beta-Alanine + CO2 + Ammonia (R00905, EC 3.5.1.6). Catalysed by beta-ureidopropionase / N-carbamoyl-L-amino-acid hydrolase: allC (LMM7_0567).
  (R)-3-Ureidoisobutyrate <=> (R)-3-Amino-2-methylpropanoate. (R)-3-Ureidoisobutyrate + H2O <=> (R)-3-Amino-2-methylpropanoate + CO2 + Ammonia (R04666, EC 3.5.1.6). Catalysed by beta-ureidopropionase / N-carbamoyl-L-amino-acid hydrolase: allC.
  L-Threonine <=> 2-Oxobutanoate. L-Threonine <=> 2-Oxobutanoate + Ammonia (R00996, EC 4.3.1.19). Catalysed by threonine dehydratase: ilvA (LMM7_2079).
  Ammonia <=> L-Glutamine. ATP + L-Glutamate + Ammonia <=> ADP + Orthophosphate + L-Glutamine (R00253, EC 6.3.1.2). Catalysed by glutamine synthetase: glnA (LMM7_1384).
  3-Oxopropanoate <=> Acetyl-CoA. 3-Oxopropanoate + CoA + NAD+ <=> Acetyl-CoA + CO2 + NADH + H+ (R00705, EC 1.2.1.18, 1.2.1.27). Catalysed by malonate-semialdehyde dehydrogenase (acetylating) / methylmalonate-semialdehyde dehydrogenase: iolA (LMM7_0409).
  3-Oxopropanoate <=> Acetyl-CoA. 3-Oxopropanoate + CoA + NADP+ <=> Acetyl-CoA + CO2 + NADPH + H+ (R00706, EC 1.2.1.18). Catalysed by malonate-semialdehyde dehydrogenase (acetylating) / methylmalonate-semialdehyde dehydrogenase: iolA.
  O-Phospho-L-homoserine <=> L-Threonine. O-Phospho-L-homoserine + H2O <=> L-Threonine + Orthophosphate (R01466, EC 4.2.3.1). Catalysed by threonine synthase: thrC (LMM7_2589).
  Reduced FMN <=> FMN. Reduced FMN + NAD+ <=> FMN + NADH + H+ (R05705, EC 1.5.1.39). Catalysed by FMN reductase [NAD(P)H]: nfsA (LMM7_2213).
  Ascorbate <=> L-Ascorbate 6-phosphate. Protein N(pi)-phospho-L-histidine + Ascorbate <=> Protein histidine + L-Ascorbate 6-phosphate (R07671, EC 2.7.1.194). Catalysed by ascorbate PTS system EIIA or EIIAB component: ulaC (LMM7_2763); ascorbate PTS system EIIB component: ulaB (LMM7_2762); ascorbate PTS system EIIC component: ulaA (LMM7_2761).
  L-Serine <=> Pyruvate. L-Serine <=> Pyruvate + Ammonia (R00220, EC 4.3.1.17, 4.3.1.19). Catalysed by L-serine dehydratase: tdcG (LMM7_1905), sdaB (LMM7_1906); threonine dehydratase: ilvA.
  Decaprenol phosphate + UDP-N-acetyl-D-glucosamine <=> GlcNAc-pyrophosphoryldecaprenol. UDP-N-acetyl-D-glucosamine + Decaprenol phosphate <=> UMP + GlcNAc-pyrophosphoryldecaprenol (R12075, EC 2.7.8.35). Catalysed by UDP-GlcNAc:undecaprenyl-phosphate/decaprenyl-phosphate GlcNAc-1-phosphate transferase: rfe (LMM7_0995), tagO (LMM7_2561).
  S-Adenosyl-L-methionine <=> S-Adenosyl-L-homocysteine. S-Adenosyl-L-methionine + DNA cytosine <=> S-Adenosyl-L-homocysteine + 5-Methylcytosine in DNA (R04858, EC 2.1.1.37). Catalysed by DNA (cytosine-5)-methyltransferase 1: LMM7_0343, LMM7_1254, LMM7_2688.
  1D-myo-Inositol 3-phosphate <=> myo-Inositol. 1D-myo-Inositol 3-phosphate + H2O <=> myo-Inositol + Orthophosphate (R01187, EC 3.1.3.25). Catalysed by myo-inositol-1(or 4)-monophosphatase: suhB (LMM7_1092).
  1-Acyl-sn-glycerol 3-phosphate <=> Phosphatidate. Phosphatidate + CoA <=> 1-Acyl-sn-glycerol 3-phosphate + Acyl-CoA (R02241, EC 2.3.1.51). Catalysed by 1-acyl-sn-glycerol-3-phosphate acyltransferase: plsC (LMM7_1739).
  (S)-1-Pyrroline-5-carboxylate <=> L-Proline. L-Proline + NAD+ <=> (S)-1-Pyrroline-5-carboxylate + NADH + H+ (R01248, EC 1.5.1.2). Catalysed by pyrroline-5-carboxylate reductase: proC.
  N-Acetylmuramic acid 6-phosphate <=> N-Acetylmuramate. N-Acetylmuramic acid 6-phosphate + H2O <=> N-Acetylmuramate + Orthophosphate (R11785, EC 3.1.3.105). Catalysed by N-acetyl-D-muramate 6-phosphate phosphatase: LMM7_2841.
  Phosphatidate <=> CDP-diacylglycerol. CTP + Phosphatidate <=> Diphosphate + CDP-diacylglycerol (R01799, EC 2.7.7.41). Catalysed by phosphatidate cytidylyltransferase: cdsA (LMM7_1401).
  L-Arogenate <=> L-Phenylalanine. L-Arogenate <=> L-Phenylalanine + H2O + CO2 (R00691, EC 4.2.1.51). Catalysed by prephenate dehydratase: pheA.
  D-Glucose 1-phosphate <=> D-Glucose 6-phosphate (R08639, EC 5.4.2.2). Catalysed by phosphoglucomutase: pgm.
  UDP-N-acetyl-alpha-D-glucosamine <=> UDP-N-acetyl-D-mannosamine (R00420, EC 5.1.3.14). Catalysed by UDP-N-acetylglucosamine 2-epimerase (non-hydrolysing): rffE (LMM7_2580).
  D-Ribose 5-phosphate <=> 5-Phospho-alpha-D-ribose 1-diphosphate. ATP + D-Ribose 5-phosphate <=> AMP + 5-Phospho-alpha-D-ribose 1-diphosphate (R01049, EC 2.7.6.1). Catalysed by ribose-phosphate pyrophosphokinase: prs (LMM7_0220), prs (LMM7_0531).
  D-Ribose 5-phosphate + D-Glyceraldehyde 3-phosphate + L-Glutamine <=> Pyridoxal phosphate. D-Ribose 5-phosphate + D-Glyceraldehyde 3-phosphate + L-Glutamine <=> Pyridoxal phosphate + L-Glutamate + 3 H2O + Orthophosphate (R10089, EC 4.3.3.6). Catalysed by pyridoxal 5'-phosphate synthase pdxS subunit: pdxS (LMM7_2200); pyridoxal 5'-phosphate synthase pdxT subunit: pdxT (LMM7_2201).
  2-Oxoadipate <=> Glutaryl-CoA. 2-Oxoadipate + CoA + NAD+ <=> Glutaryl-CoA + CO2 + NADH + H+ (R01933, EC 1.2.1.-). Catalysed by dihydrolipoyl dehydrogenase: pdhD, lpd.
  Malonyl-[acyl-carrier protein] + Hexadecanoyl-[acp] <=> 3-Oxostearoyl-[acp]. Hexadecanoyl-[acp] + Malonyl-[acyl-carrier protein] <=> 3-Oxostearoyl-[acp] + Acyl-carrier protein + CO2 (R07762, EC 2.3.1.179). Catalysed by 3-oxoacyl-[acyl-carrier-protein] synthase II: fabF.
  3-Oxostearoyl-[acp] <=> (3R)-3-Hydroxyoctadecanoyl-[acyl-carrier protein]. 3-Oxostearoyl-[acp] + NADPH + H+ <=> (3R)-3-Hydroxyoctadecanoyl-[acyl-carrier protein] + NADP+ (R07763, EC 1.1.1.100). Catalysed by 3-oxoacyl-[acyl-carrier protein] reductase: fabG.
  (3R)-3-Hydroxyoctadecanoyl-[acyl-carrier protein] <=> (2E)-Octadecenoyl-[acp]. (3R)-3-Hydroxyoctadecanoyl-[acyl-carrier protein] <=> (2E)-Octadecenoyl-[acp] + H2O (R07764, EC 2.3.1.-, 4.2.1.-). Catalysed by 3-hydroxyacyl-[acyl-carrier-protein] dehydratase: fabZ.
  (2E)-Octadecenoyl-[acp] <=> Octadecanoyl-[acyl-carrier protein]. (2E)-Octadecenoyl-[acp] + NADH + H+ <=> Octadecanoyl-[acyl-carrier protein] + NAD+ (R07765, EC 1.3.1.9). Catalysed by enoyl-[acyl-carrier protein] reductase I: fabI; enoyl-[acyl-carrier protein] reductase II: fabK.
  Octanoic acid <=> [Lipoyl-carrier protein E2]-N6-octanoyl-L-lysine. ATP + Octanoic acid + Lipoyl-carrier protein E2 <=> [Lipoyl-carrier protein E2]-N6-octanoyl-L-lysine + AMP + Diphosphate (R12429, EC 6.3.1.20). Catalysed by lipoate---protein ligase: lplA (LMM7_0795), lplA (LMM7_0967).
  CoA <=> Acyl-carrier protein. CoA + Apo-[acyl-carrier protein] <=> Adenosine 3',5'-bisphosphate + Acyl-carrier protein (R01625, EC 2.7.8.7). Catalysed by holo-[acyl-carrier protein] synthase: acpS (LMM7_0918).
  Propanoyl-CoA <=> Propanoyl phosphate. Propanoyl-CoA + Orthophosphate <=> Propanoyl phosphate + CoA (R00921, EC 2.3.1.222, 2.3.1.8). Catalysed by phosphate acetyltransferase: pta; phosphate propanoyltransferase: pduL (LMM7_1166).
  Propanoyl-CoA <=> Enzyme N6-(S-propyldihydrolipoyl)lysine. Propanoyl-CoA + Enzyme N6-(dihydrolipoyl)lysine <=> CoA + Enzyme N6-(S-propyldihydrolipoyl)lysine (R10998, EC 2.3.1.168). Catalysed by 2-oxoisovalerate dehydrogenase E2 component (dihydrolipoyl transacylase): bkdB.
  L-Glutamate <=> L-Glutamine. L-Glutamine + H2O <=> L-Glutamate + Ammonia (R00256, EC 3.5.1.2, 6.3.5.5). Catalysed by carbamoyl-phosphate synthase large subunit: carB; carbamoyl-phosphate synthase small subunit: carA; phosphoribosylformylglycinamidine synthase subunit PurQ / glutaminase: purL.
  2-Oxoglutaramate <=> 2-Oxoglutarate. 2-Oxoglutaramate + H2O <=> 2-Oxoglutarate + Ammonia (R00269, EC 3.5.1.3). Catalysed by omega-amidase: yafV (LMM7_0315).
  L-Glutamate <=> D-Glutamate (R00260, EC 5.1.1.3). Catalysed by glutamate racemase: murI (LMM7_1240).
  2-Oxoglutarate <=> L-Glutamate. 2 L-Glutamate + NADP+ <=> L-Glutamine + 2-Oxoglutarate + NADPH + H+ (R00114, EC 1.4.1.13). Catalysed by glutamate synthase (NADPH) large chain: gltB; glutamate synthase (NADPH) small chain: gltD.
  (4R)-4-Hydroxy-2-oxoglutarate <=> L-erythro-4-Hydroxyglutamate. L-erythro-4-Hydroxyglutamate + 2-Oxoglutarate <=> (4R)-4-Hydroxy-2-oxoglutarate + L-Glutamate (R05052, EC 2.6.1.1). Catalysed by aspartate aminotransferase: aspB.
  (4R)-4-Hydroxy-2-oxoglutarate <=> L-erythro-4-Hydroxyglutamate. D-Aspartate + (4R)-4-Hydroxy-2-oxoglutarate <=> Oxaloacetate + L-erythro-4-Hydroxyglutamate (R05053, EC 2.6.1.21). Catalysed by D-alanine transaminase: daaA (LMM7_1711).
  Pyridoxine <=> Pyridoxine phosphate. ATP + Pyridoxine <=> ADP + Pyridoxine phosphate (R01909, EC 2.7.1.35). Catalysed by pyridoxine kinase: LMM7_0693.
  Acetate <=> Acetyl adenylate. ATP + Acetate <=> Diphosphate + Acetyl adenylate (R00316, EC 6.2.1.1). Catalysed by acetyl-CoA synthetase: acs.
  Acetyl adenylate <=> Acetyl-CoA. Acetyl adenylate + CoA <=> AMP + Acetyl-CoA (R00236, EC 6.2.1.1). Catalysed by acetyl-CoA synthetase: acs.
  (S)-Lactate <=> Lactoyl-CoA. Lactoyl-CoA + Propanoate <=> (S)-Lactate + Propanoyl-CoA (R01449, EC 2.8.3.1). Catalysed by propionate CoA-transferase: ydiF (LMM7_2273).
  Pyruvate <=> Acetyl phosphate. Pyruvate + Orthophosphate + Oxygen <=> Acetyl phosphate + Hydrogen peroxide + CO2 (R00207, EC 1.2.3.3). Catalysed by pyruvate oxidase: poxB (LMM7_0758).
  Acetyl phosphate <=> Acetate. Acetyl phosphate + H2O <=> Acetate + Orthophosphate (R00317, EC 3.6.1.7). Catalysed by acylphosphatase: yccX (LMM7_1467).
  Pyruvate <=> Acetyl-CoA. Acetyl-CoA + Formate <=> CoA + Pyruvate (R00212, EC 2.3.1.54). Catalysed by formate C-acetyltransferase: pflB (LMM7_1492), pflA (LMM7_2010).
  Pyruvate <=> (S)-Lactate. (S)-Lactate + NAD+ <=> Pyruvate + NADH + H+ (R00703, EC 1.1.1.27). Catalysed by L-lactate dehydrogenase: ldh (LMM7_0231), LMM7_1620, LMM7_1756.
  Pyruvate <=> L-Cysteine. L-Cysteine + H2O <=> Hydrogen sulfide + Pyruvate + Ammonia (R00782, EC 4.4.1.13). Catalysed by cysteine-S-conjugate beta-lyase: metC; cysteine-S-conjugate beta-lyase: malY.
  L-Cystine <=> Thiocysteine. L-Cystine + H2O <=> Pyruvate + Ammonia + Thiocysteine (R02408, EC 4.4.1.13). Catalysed by cysteine-S-conjugate beta-lyase: metC; cysteine-S-conjugate beta-lyase: malY.
  L-Cysteate <=> 3-Sulfopyruvate. L-Cysteate + 2-Oxoglutarate <=> 3-Sulfopyruvate + L-Glutamate (R02433, EC 2.6.1.1). Catalysed by aspartate aminotransferase: aspB.
  Pyruvate <=> D-Alanine. D-Alanine + 2-Oxoglutarate <=> Pyruvate + D-Glutamate (R01148, EC 2.6.1.21). Catalysed by D-alanine transaminase: daaA.
  D-Alanine <=> D-Alanyl-D-alanine. ATP + 2 D-Alanine <=> ADP + Orthophosphate + D-Alanyl-D-alanine (R01150, EC 6.3.2.4). Catalysed by D-alanine-D-alanine ligase: ddlA (LMM7_0886).
  D-Alanine <=> O-D-Alanyl-poly(ribitol phosphate). ATP + D-Alanine + Poly(ribitol phosphate) <=> AMP + Diphosphate + O-D-Alanyl-poly(ribitol phosphate) (R02718, EC 6.1.1.13). Catalysed by D-alanine--poly(phosphoribitol) ligase subunit 1: dltA (LMM7_1010); D-alanine--poly(phosphoribitol) ligase subunit 2: dltC (LMM7_1008).
  Pyruvate <=> D-Alanine. D-Amino acid + Pyruvate <=> 2-Oxo acid + D-Alanine (R01344, EC 2.6.1.21). Catalysed by D-alanine transaminase: daaA.
  3-Sulfinylpyruvate <=> 3-Sulfino-L-alanine. 3-Sulfino-L-alanine + 2-Oxoglutarate <=> 3-Sulfinylpyruvate + L-Glutamate (R02619, EC 2.6.1.1). Catalysed by aspartate aminotransferase: aspB.
  L-Cysteine + [Enzyme]-cysteine <=> [Enzyme]-S-sulfanylcysteine. [Enzyme]-cysteine + L-Cysteine <=> [Enzyme]-S-sulfanylcysteine + L-Alanine (R07460, EC 2.8.1.7). Catalysed by cysteine desulfurase: iscS (LMM7_1599), nifS (LMM7_1686), LMM7_2110.
  3-Sulfino-L-alanine <=> Hypotaurine. 3-Sulfino-L-alanine <=> Hypotaurine + CO2 (R02466, EC 4.1.1.15). Catalysed by glutamate decarboxylase: gadD2, gadD3.
  Taurine <=> L-Cysteate. L-Cysteate <=> Taurine + CO2 (R01682, EC 4.1.1.15). Catalysed by glutamate decarboxylase: gadD2, gadD3.
  Mercaptopyruvate <=> L-Cysteine. L-Cysteine + 2-Oxoglutarate <=> Mercaptopyruvate + Glutamate (R00896, EC 2.6.1.1). Catalysed by aspartate aminotransferase: aspB.
  Methylglyoxal <=> Hydroxyacetone. Methylglyoxal + NADPH + H+ <=> Hydroxyacetone + NADP+ (R02528, EC 1.1.1.-). Catalysed by NADP-dependent alcohol dehydrogenase: yqhD (LMM7_0584).
  Phosphoenolpyruvate <=> Pyruvate. Nucleoside triphosphate + Pyruvate <=> NDP + Phosphoenolpyruvate (R02320, EC 2.7.1.40). Catalysed by pyruvate kinase: pykA.
  Oxaloacetate <=> L-Aspartate. L-Aspartate + H2O + Oxygen <=> Oxaloacetate + Ammonia + Hydrogen peroxide (R00357, EC 1.4.3.16). Catalysed by L-aspartate oxidase: nadB.
  L-Threonine <=> L-Threonine O-3-phosphate. L-Threonine + ATP <=> L-Threonine O-3-phosphate + ADP (R06531, EC 2.7.1.177). Catalysed by L-threonine kinase: pduX (LMM7_1176).
  L-Threonine O-3-phosphate <=> D-1-Aminopropan-2-ol O-phosphate. L-Threonine O-3-phosphate <=> D-1-Aminopropan-2-ol O-phosphate + CO2 (R06530, EC 4.1.1.81). Catalysed by threonine-phosphate decarboxylase: LMM7_1175.
  2-Oxoglutarate <=> Succinyl-CoA. 2-Oxoglutarate + CoA + NAD+ <=> Succinyl-CoA + CO2 + NADH + H+ (R08549, EC 1.2.1.105). Catalysed by dihydrolipoyl dehydrogenase: pdhD, lpd.
  D-Glutamate <=> D-Glutamine. D-Glutamine + H2O <=> D-Glutamate + Ammonia (R01579, EC 3.5.1.2). Catalysed by phosphoribosylformylglycinamidine synthase subunit PurQ / glutaminase: purL.
  2-Hydroxy-6-oxoocta-2,4,7-trienoate <=> 3-Vinylcatechol. 3-Vinylcatechol + Oxygen <=> 2-Hydroxy-6-oxoocta-2,4,7-trienoate (R05404, EC 1.13.11.2). Catalysed by catechol 2,3-dioxygenase: LMM7_0675.
  (S)-3-Hydroxyisobutyrate <=> (S)-Methylmalonate semialdehyde. (S)-3-Hydroxyisobutyrate + NAD+ <=> (S)-Methylmalonate semialdehyde + NADH + H+ (R05066, EC 1.1.1.31). Catalysed by 3-hydroxyisobutyrate dehydrogenase: mmsB (LMM7_1042).
  (S)-Methylmalonate semialdehyde <=> Propanoyl-CoA. (S)-Methylmalonate semialdehyde + CoA + NAD+ <=> Propanoyl-CoA + CO2 + NADH + H+ (R00935, EC 1.2.1.27). Catalysed by malonate-semialdehyde dehydrogenase (acetylating) / methylmalonate-semialdehyde dehydrogenase: iolA.
  2-Methylpropanoyl-CoA <=> [Dihydrolipoyllysine-residue (2-methylpropanoyl)transferase] S-(2-methylpropanoyl)dihydrolipoyllysine. 2-Methylpropanoyl-CoA + Enzyme N6-(dihydrolipoyl)lysine <=> CoA + [Dihydrolipoyllysine-residue (2-methylpropanoyl)transferase] S-(2-methylpropanoyl)dihydrolipoyllysine (R02662, EC 2.3.1.168). Catalysed by 2-oxoisovalerate dehydrogenase E2 component (dihydrolipoyl transacylase): bkdB.
  D-Phenylalanine <=> Phenylpyruvate. D-Phenylalanine + 2-Oxoglutarate <=> Phenylpyruvate + D-Glutamate (R01582, EC 2.6.1.21). Catalysed by D-alanine transaminase: daaA.
  2-Phenylacetamide <=> Phenylacetic acid. 2-Phenylacetamide + H2O <=> Phenylacetic acid + Ammonia (R02540, EC 3.5.1.4). Catalysed by amidase: LMM7_2715.
  Mandelonitrile <=> Prunasin. Prunasin + H2O <=> Mandelonitrile + D-Glucose (R02558, EC 3.2.1.21). Catalysed by beta-glucosidase: bglX (LMM7_1816), bglX (LMM7_2901); beta-glucosidase: bglA (LMM7_0398).
  Prunasin <=> Amygdalin. Prunasin + D-Glucose <=> Amygdalin + H2O (R02985, EC 3.2.1.21). Catalysed by beta-glucosidase: bglX; beta-glucosidase: bglA.
  Quercetin <=> Isoquercitrin. Isoquercitrin + H2O <=> Quercetin + beta-D-Glucose (R13065, EC 3.2.1.21). Catalysed by beta-glucosidase: bglX; beta-glucosidase: bglA.
  Glycerone phosphate <=> Methylglyoxal. Glycerone phosphate <=> Methylglyoxal + Orthophosphate (R01016, EC 4.2.3.3). Catalysed by methylglyoxal synthase: mgsA (LMM7_1999).
  Glycerone phosphate <=> 2-Deoxy-5-keto-D-gluconic acid 6-phosphate. 2-Deoxy-5-keto-D-gluconic acid 6-phosphate <=> 3-Oxopropanoate + Glycerone phosphate (R05378, EC 4.1.2.29). Catalysed by 6-phospho-5-dehydro-2-deoxy-D-gluconate aldolase: fbaA_iolJ (LMM7_2598).
  2-Deoxy-5-keto-D-gluconic acid 6-phosphate <=> 2-Deoxy-5-keto-D-gluconic acid. 2-Deoxy-5-keto-D-gluconic acid + ATP <=> 2-Deoxy-5-keto-D-gluconic acid 6-phosphate + ADP (R05661, EC 2.7.1.92). Catalysed by 5-dehydro-2-deoxygluconokinase: iolC (LMM7_0411).
  D-Ribulose 5-phosphate <=> D-Ribitol 5-phosphate. D-Ribitol 5-phosphate + NADP+ <=> D-Ribulose 5-phosphate + NADPH + H+ (R01525, EC 1.1.1.405). Catalysed by ribitol-5-phosphate 2-dehydrogenase (NADP+): LMM7_1111.
  GTP <=> Guanosine 3'-diphosphate 5'-triphosphate. ATP + GTP <=> AMP + Guanosine 3'-diphosphate 5'-triphosphate (R00429, EC 2.7.6.5). Catalysed by GTP diphosphokinase / guanosine-3',5'-bis(diphosphate) 3'-diphosphatase: relA (LMM7_1609); GTP pyrophosphokinase: relA (LMM7_0827), LMM7_1003.
  Guanosine 3',5'-bis(diphosphate) <=> GDP. Guanosine 3',5'-bis(diphosphate) + H2O <=> GDP + Diphosphate (R00336, EC 3.1.7.2). Catalysed by GTP diphosphokinase / guanosine-3',5'-bis(diphosphate) 3'-diphosphatase: relA.
  GDP <=> GTP. GTP + Pyruvate <=> GDP + Phosphoenolpyruvate (R00430, EC 2.7.1.40). Catalysed by pyruvate kinase: pykA.
  Guanine <=> GMP. GMP + Diphosphate <=> Guanine + 5-Phospho-alpha-D-ribose 1-diphosphate (R01229, EC 2.4.2.22, 2.4.2.8). Catalysed by xanthine phosphoribosyltransferase: xpt (LMM7_1978); bifunctional protein TilS/HprT: mesJ (LMM7_0240).
  Xanthine <=> Xanthosine 5'-phosphate. Xanthosine 5'-phosphate + Diphosphate <=> Xanthine + 5-Phospho-alpha-D-ribose 1-diphosphate (R02142, EC 2.4.2.22, 2.4.2.8). Catalysed by xanthine phosphoribosyltransferase: xpt; bifunctional protein TilS/HprT: mesJ.
  Xanthosine 5'-phosphate <=> Xanthosine. Xanthosine 5'-phosphate + H2O <=> Xanthosine + Orthophosphate (R02719, EC 3.1.3.5). Catalysed by 5'-nucleotidase: cpdB.
  Xanthosine <=> Xanthine. Xanthosine + Orthophosphate <=> Xanthine + alpha-D-Ribose 1-phosphate (R02297, EC 2.4.2.1). Catalysed by purine-nucleoside phosphorylase: punA_deoA; purine-nucleoside phosphorylase: deoD.
  dGTP <=> dGMP. dGTP + H2O <=> dGMP + Diphosphate (R01855, EC 3.6.1.-). Catalysed by XTP/dITP diphosphohydrolase: rdgB (LMM7_1242).
  dGTP <=> Deoxyguanosine. dGTP + H2O <=> Deoxyguanosine + Triphosphate (R01856, EC 3.1.5.1). Catalysed by dGTPase: dgt (LMM7_2769).
  Deoxyguanosine <=> dGMP. dGMP + H2O <=> Deoxyguanosine + Orthophosphate (R01968, EC 3.1.3.5). Catalysed by 5'-nucleotidase: cpdB.
  Deoxyguanosine <=> Guanine. Deoxyguanosine + Orthophosphate <=> Guanine + 2-Deoxy-D-ribose 1-phosphate (R01969, EC 2.4.2.1). Catalysed by purine-nucleoside phosphorylase: punA_deoA; purine-nucleoside phosphorylase: deoD.
  GTP <=> dGTP. GTP + Formate <=> dGTP + CO2 + H2O (R11633, EC 1.1.98.6). Catalysed by ribonucleoside-triphosphate reductase (formate): nrdD (LMM7_0309).

The pathway described above: Metabolic pathways - Listeria monocytogenes M7 (serotype 4a)
KEGG pathway lmq01100
